One subsystem of iEcan (maureencarey/paradigm), a genome-scale metabolic model of an organism or community that the file does not name: 48 reactions.
The model file names no subsystems; reactions are grouped by the subsystem or pathway that their identifiers have in BiGG, VMH, KEGG or MetaCyc, so a group may be only a fragment of its pathway.

reaction | equation | compartment | EC | gene rule | PMID
Phosphatidylethanolamine transport via ABC system (n-C16:0, periplasm) | ATP [cytoplasm] + H2O [cytoplasm] + Phosphatidylethanolamine (dihexadecanoyl, n-C16:0) [cytoplasm] → ADP [cytoplasm] + H+ [cytoplasm] + Phosphatidylethanolamine (dihexadecanoyl, n-C16:0) [extracellular] + Phosphate [cytoplasm] | several | - | - | -
Phosphatidylethanolamine transport via ABC system (n-C16:1, periplasm) | ATP [cytoplasm] + H2O [cytoplasm] + Phosphatidylethanolamine (dihexadec-9enoyl, n-C16:1) [cytoplasm] → ADP [cytoplasm] + H+ [cytoplasm] + Phosphatidylethanolamine (dihexadec-9enoyl, n-C16:1) [extracellular] + Phosphate [cytoplasm] | several | - | - | -
Phosphatidylglycerol transport via ABC system (n-C12:0, periplasm) | ATP [cytoplasm] + H2O [cytoplasm] + Phosphatidylglycerol (didodecanoyl, n-C12:0) [cytoplasm] → ADP [cytoplasm] + H+ [cytoplasm] + Phosphatidylglycerol (didodecanoyl, n-C12:0) [extracellular] + Phosphate [cytoplasm] | several | - | - | -
Phosphatidylglycerol transport via ABC system (n-C14:0, periplasm) | ATP [cytoplasm] + H2O [cytoplasm] + Phosphatidylglycerol (ditetradecanoyl, n-C14:0) [cytoplasm] → ADP [cytoplasm] + H+ [cytoplasm] + Phosphatidylglycerol (ditetradecanoyl, n-C14:0) [extracellular] + Phosphate [cytoplasm] | several | - | - | -
Phosphatidylglycerol transport via ABC system (n-C18:1, periplasm) | ATP [cytoplasm] + H2O [cytoplasm] + Phosphatidylglycerol (dioctadec-11-enoyl, n-C18:1) [cytoplasm] → ADP [cytoplasm] + H+ [cytoplasm] + Phosphatidylglycerol (dioctadec-11-enoyl, n-C18:1) [extracellular] + Phosphate [cytoplasm] | several | - | - | -
Phosphatidylglycerophosphate transport via ABC system (n-C16:1, periplasm) | ATP [cytoplasm] + H2O [cytoplasm] + Phosphatidylglycerophosphate (dihexadec-9-enoyl, n-C16:1) [cytoplasm] → ADP [cytoplasm] + H+ [cytoplasm] + Phosphatidylglycerophosphate (dihexadec-9-enoyl, n-C16:1) [extracellular] + Phosphate [cytoplasm] | several | - | - | -
Phosphatidylglycerophosphate transport via ABC system (n-C18:0, periplasm) | ATP [cytoplasm] + H2O [cytoplasm] + Phosphatidylglycerophosphate (dioctadecanoyl, n-C18:0) [cytoplasm] → ADP [cytoplasm] + H+ [cytoplasm] + Phosphatidylglycerophosphate (dioctadecanoyl, n-C18:0) [extracellular] + Phosphate [cytoplasm] | several | - | - | -
Phosphatidate transport via ABC system (n-C12:0, periplasm) | ATP [cytoplasm] + H2O [cytoplasm] + 1,2-didodecanoyl-sn-glycerol 3-phosphate [cytoplasm] → ADP [cytoplasm] + H+ [cytoplasm] + 1,2-didodecanoyl-sn-glycerol 3-phosphate [extracellular] + Phosphate [cytoplasm] | several | - | - | -
KDO(2)-lipid IV A transport via ABC system (periplasm) | ATP [cytoplasm] + H2O [cytoplasm] + KDO(2)-lipid IV(A) [cytoplasm] → ADP [cytoplasm] + H+ [cytoplasm] + KDO(2)-lipid IV(A) [extracellular] + Phosphate [cytoplasm] | several | - | - | -
Phosphatidate transport via ABC system (n-C18:0, periplasm) | ATP [cytoplasm] + H2O [cytoplasm] + 1,2-dioctadecanoyl-sn-glycerol 3-phosphate [cytoplasm] → ADP [cytoplasm] + H+ [cytoplasm] + 1,2-dioctadecanoyl-sn-glycerol 3-phosphate [extracellular] + Phosphate [cytoplasm] | several | - | - | -
Phosphatidate transport via ABC system (n-C18:1, periplasm) | ATP [cytoplasm] + H2O [cytoplasm] + 1,2-dioctadec-11-enoyl-sn-glycerol 3-phosphate [cytoplasm] → ADP [cytoplasm] + H+ [cytoplasm] + 1,2-dioctadec-11-enoyl-sn-glycerol 3-phosphate [extracellular] + Phosphate [cytoplasm] | several | - | - | -
Phosphatidylethanolamine transport via ABC system (n-C12:0, periplasm) | ATP [cytoplasm] + H2O [cytoplasm] + Phosphatidylethanolamine (didodecanoyl, n-C12:0) [cytoplasm] → ADP [cytoplasm] + H+ [cytoplasm] + Phosphatidylethanolamine (didodecanoyl, n-C12:0) [extracellular] + Phosphate [cytoplasm] | several | - | - | -
Phosphatidylethanolamine transport via ABC system (n-C18:0, periplasm) | ATP [cytoplasm] + H2O [cytoplasm] + Phosphatidylethanolamine (dioctadecanoyl, n-C18:0) [cytoplasm] → ADP [cytoplasm] + H+ [cytoplasm] + Phosphatidylethanolamine (dioctadecanoyl, n-C18:0) [extracellular] + Phosphate [cytoplasm] | several | - | - | -
Phosphatidylethanolamine transport via ABC system (n-C18:1, periplasm) | ATP [cytoplasm] + H2O [cytoplasm] + Phosphatidylethanolamine (dioctadec-11-enoyl, n-C18:1) [cytoplasm] → ADP [cytoplasm] + H+ [cytoplasm] + Phosphatidylethanolamine (dioctadec-11-enoyl, n-C18:1) [extracellular] + Phosphate [cytoplasm] | several | - | - | -
Phosphatidylglycerol transport via ABC system (n-C14:1, periplasm) | ATP [cytoplasm] + H2O [cytoplasm] + Phosphatidylglycerol (ditetradec-7-enoyl, n-C14:1) [cytoplasm] → ADP [cytoplasm] + H+ [cytoplasm] + Phosphatidylglycerol (ditetradec-7-enoyl, n-C14:1) [extracellular] + Phosphate [cytoplasm] | several | - | - | -
Phosphatidylglycerol transport via ABC system (n-C18:0, periplasm) | ATP [cytoplasm] + H2O [cytoplasm] + Phosphatidylglycerol (dioctadecanoyl, n-C18:0) [cytoplasm] → ADP [cytoplasm] + H+ [cytoplasm] + Phosphatidylglycerol (dioctadecanoyl, n-C18:0) [extracellular] + Phosphate [cytoplasm] | several | - | - | -
D-alanyl-D-alanine (DalaDala) transport via ABC system (periplasm) | D-Alanyl-D-alanine [extracellular] + ATP [cytoplasm] + H2O [cytoplasm] → ADP [cytoplasm] + D-Alanyl-D-alanine [cytoplasm] + H+ [cytoplasm] + Phosphate [cytoplasm] | several | - | - | -
Salmochelin S4 transport via ABC system periplasm | ATP [cytoplasm] + H2O [cytoplasm] + Salmochelin-S4 [cytoplasm] → ADP [cytoplasm] + H+ [cytoplasm] + Phosphate [cytoplasm] + Salmochelin-S4 [extracellular] | several | - | - | -
Fatty-acid--CoA ligase (butanoate transport via vectoral Co-A coupling) | ATP [cytoplasm] + Butyrate (n-C4:0) [extracellular] + Coenzyme A [cytoplasm] + H+ [extracellular] → AMP [cytoplasm] + Butanoyl-CoA [cytoplasm] + H+ [cytoplasm] + Diphosphate [cytoplasm] | several | - | - | -
Phosphatidylglycerophosphate transport via ABC system (n-C14:0, periplasm) | ATP [cytoplasm] + H2O [cytoplasm] + Phosphatidylglycerophosphate (ditetradecanoyl, n-C14:0) [cytoplasm] → ADP [cytoplasm] + H+ [cytoplasm] + Phosphatidylglycerophosphate (ditetradecanoyl, n-C14:0) [extracellular] + Phosphate [cytoplasm] | several | - | - | -
Fatty-acid--CoA ligase (isovalerate transport via vectoral Co-A coupling) | 3-Methylbutanoic acid [extracellular] + ATP [cytoplasm] + Coenzyme A [cytoplasm] + H+ [extracellular] → AMP [cytoplasm] + H+ [cytoplasm] + Isovaleryl-CoA [cytoplasm] + Diphosphate [cytoplasm] | several | - | - | -
Fatty-acid--CoA ligase (pentanoate / valerate transport via vectoral Co-A coupling) | ATP [cytoplasm] + Coenzyme A [cytoplasm] + H+ [extracellular] + Pentanoate [extracellular] → AMP [cytoplasm] + H+ [cytoplasm] + Diphosphate [cytoplasm] + Pentanoyl-CoA [cytoplasm] | several | - | - | -
Aerobactin transport via ABC system (periplasm) | Aerobactin [extracellular] + ATP [cytoplasm] + H2O [cytoplasm] → ADP [cytoplasm] + Aerobactin [cytoplasm] + H+ [cytoplasm] + Phosphate [cytoplasm] | several | - | - | -
Phosphatidate transport via ABC system (n-C14:1, periplasm) | ATP [cytoplasm] + H2O [cytoplasm] + 1,2-ditetradec-7-enoyl-sn-glycerol 3-phosphate [cytoplasm] → ADP [cytoplasm] + H+ [cytoplasm] + 1,2-ditetradec-7-enoyl-sn-glycerol 3-phosphate [extracellular] + Phosphate [cytoplasm] | several | - | - | -
Phosphatidylserine transport via ABC system (n-C12:0, periplasm) | ATP [cytoplasm] + H2O [cytoplasm] + Phosphatidylserine (didodecanoyl, n-C12:0) [cytoplasm] → ADP [cytoplasm] + H+ [cytoplasm] + Phosphate [cytoplasm] + Phosphatidylserine (didodecanoyl, n-C12:0) [extracellular] | several | - | - | -
Phosphatidylserine transport via ABC system (n-C16:0, periplasm) | ATP [cytoplasm] + H2O [cytoplasm] + Phosphatidylserine (dihexadecanoyl, n-C16:0) [cytoplasm] → ADP [cytoplasm] + H+ [cytoplasm] + Phosphate [cytoplasm] + Phosphatidylserine (dihexadecanoyl, n-C16:0) [extracellular] | several | - | - | -
Enterochelin transport2 via ABC system periplasm | ATP [cytoplasm] + Enterochelin [cytoplasm] + H2O [cytoplasm] → ADP [cytoplasm] + Enterochelin [extracellular] + H+ [cytoplasm] + Phosphate [cytoplasm] | several | - | - | -
Phosphatidylserine transport via ABC system (n-C14:1, periplasm) | ATP [cytoplasm] + H2O [cytoplasm] + Phosphatidylserine (ditetradec-7-enoyl, n-C14:1) [cytoplasm] → ADP [cytoplasm] + H+ [cytoplasm] + Phosphate [cytoplasm] + Phosphatidylserine (ditetradec-7-enoyl, n-C14:1) [extracellular] | several | - | - | -
Phosphatidylserine transport via ABC system (n-C16:1, periplasm) | ATP [cytoplasm] + H2O [cytoplasm] + Phosphatidylserine (dihexadec-9-enoyl, n-C16:1) [cytoplasm] → ADP [cytoplasm] + H+ [cytoplasm] + Phosphate [cytoplasm] + Phosphatidylserine (dihexadec-9-enoyl, n-C16:1) [extracellular] | several | - | - | -
Chromate transport via ABC system (periplasm) | ATP [cytoplasm] + Chromate [extracellular] + H2O [cytoplasm] → ADP [cytoplasm] + Chromate [cytoplasm] + H+ [cytoplasm] + Phosphate [cytoplasm] | several | - | - | -
Phosphatidylglycerol transport via ABC system (n-C16:0, periplasm) | ATP [cytoplasm] + H2O [cytoplasm] + Phosphatidylglycerol (dihexadecanoyl, n-C16:0) [cytoplasm] → ADP [cytoplasm] + H+ [cytoplasm] + Phosphatidylglycerol (dihexadecanoyl, n-C16:0) [extracellular] + Phosphate [cytoplasm] | several | - | - | -
Phosphatidylglycerophosphate transport via ABC system (n-C12:0, periplasm) | ATP [cytoplasm] + H2O [cytoplasm] + Phosphatidylglycerophosphate (didodecanoyl, n-C12:0) [cytoplasm] → ADP [cytoplasm] + H+ [cytoplasm] + Phosphatidylglycerophosphate (didodecanoyl, n-C12:0) [extracellular] + Phosphate [cytoplasm] | several | - | - | -
Fatty-acid--CoA ligase (isobutanoate transport via vectoral Co-A coupling) | ATP [cytoplasm] + Coenzyme A [cytoplasm] + H+ [extracellular] + Isobutyrate [extracellular] → AMP [cytoplasm] + H+ [cytoplasm] + Isobutyryl-CoA [cytoplasm] + Diphosphate [cytoplasm] | several | - | - | -
Phosphatidylglycerophosphate transport via ABC system (n-C14:1, periplasm) | ATP [cytoplasm] + H2O [cytoplasm] + Phosphatidylglycerophosphate (ditetradec-7-enoyl, n-C14:1) [cytoplasm] → ADP [cytoplasm] + H+ [cytoplasm] + Phosphatidylglycerophosphate (ditetradec-7-enoyl, n-C14:1) [extracellular] + Phosphate [cytoplasm] | several | - | - | -
Iron (III) transport via ABC system (GTP) (periplasm) | Iron (Fe3+) [extracellular] + GTP [cytoplasm] + H2O [cytoplasm] → Iron (Fe3+) [cytoplasm] + GDP [cytoplasm] + H+ [cytoplasm] + Phosphate [cytoplasm] | several | - | - | -
Phosphatidylserine transport via ABC system (n-C18:1, periplasm) | ATP [cytoplasm] + H2O [cytoplasm] + Phosphatidylserine (dioctadec-11-enoyl, n-C18:1) [cytoplasm] → ADP [cytoplasm] + H+ [cytoplasm] + Phosphate [cytoplasm] + Phosphatidylserine (dioctadec-11-enoyl, n-C18:1) [extracellular] | several | - | - | -
Phosphatidylserine transport via ABC system (n-C14:0, periplasm) | ATP [cytoplasm] + H2O [cytoplasm] + Phosphatidylserine (ditetradecanoyl, n-C14:0) [cytoplasm] → ADP [cytoplasm] + H+ [cytoplasm] + Phosphate [cytoplasm] + Phosphatidylserine (ditetradecanoyl, n-C14:0) [extracellular] | several | - | - | -
Phosphatidate transport via ABC system (n-C16:1, periplasm) | ATP [cytoplasm] + H2O [cytoplasm] + 1,2-dihexadec-9-enoyl-sn-glycerol 3-phosphate [cytoplasm] → ADP [cytoplasm] + H+ [cytoplasm] + 1,2-dihexadec-9-enoyl-sn-glycerol 3-phosphate [extracellular] + Phosphate [cytoplasm] | several | - | - | -
Phosphatidylserine transport via ABC system (n-C18:0, periplasm) | ATP [cytoplasm] + H2O [cytoplasm] + Phosphatidylserine (dioctadecanoyl, n-C18:0) [cytoplasm] → ADP [cytoplasm] + H+ [cytoplasm] + Phosphate [cytoplasm] + Phosphatidylserine (dioctadecanoyl, n-C18:0) [extracellular] | several | - | - | -
Sulfite transport via ABC system (periplasm) | ATP [cytoplasm] + H2O [cytoplasm] + Sulfite [extracellular] → ADP [cytoplasm] + H+ [cytoplasm] + Phosphate [cytoplasm] + Sulfite [cytoplasm] | several | - | - | -
Phosphatidylethanolamine transport via ABC system (n-C14:1, periplasm) | ATP [cytoplasm] + H2O [cytoplasm] + Phosphatidylethanolamine (ditetradec-7-enoyl, n-C14:1) [cytoplasm] → ADP [cytoplasm] + H+ [cytoplasm] + Phosphatidylethanolamine (ditetradec-7-enoyl, n-C14:1) [extracellular] + Phosphate [cytoplasm] | several | - | - | -
Phosphatidylglycerol transport via ABC system (n-C16:1, periplasm) | ATP [cytoplasm] + H2O [cytoplasm] + Phosphatidylglycerol (dihexadec-9-enoyl, n-C16:1) [cytoplasm] → ADP [cytoplasm] + H+ [cytoplasm] + Phosphatidylglycerol (dihexadec-9-enoyl, n-C16:1) [extracellular] + Phosphate [cytoplasm] | several | - | - | -
Coprogen transport via ABC system (periplasm) | ATP [cytoplasm] + Coprogen [extracellular] + H2O [cytoplasm] → ADP [cytoplasm] + Coprogen [cytoplasm] + H+ [cytoplasm] + Phosphate [cytoplasm] | several | - | - | -
Phosphatidylglycerophosphate transport via ABC system (n-C16:0, periplasm) | ATP [cytoplasm] + H2O [cytoplasm] + Phosphatidylglycerophosphate (dihexadecanoyl, n-C16:0) [cytoplasm] → ADP [cytoplasm] + H+ [cytoplasm] + Phosphatidylglycerophosphate (dihexadecanoyl, n-C16:0) [extracellular] + Phosphate [cytoplasm] | several | - | - | -
Phosphatidylglycerophosphate transport via ABC system (n-C18:1, periplasm) | ATP [cytoplasm] + H2O [cytoplasm] + Phosphatidylglycerophosphate (dioctadec-11-enoyl, n-C18:1) [cytoplasm] → ADP [cytoplasm] + H+ [cytoplasm] + Phosphatidylglycerophosphate (dioctadec-11-enoyl, n-C18:1) [extracellular] + Phosphate [cytoplasm] | several | - | - | -
Phosphatidate transport via ABC system (n-C14:0, periplasm) | ATP [cytoplasm] + H2O [cytoplasm] + 1,2-ditetradecanoyl-sn-glycerol 3-phosphate [cytoplasm] → ADP [cytoplasm] + H+ [cytoplasm] + 1,2-ditetradecanoyl-sn-glycerol 3-phosphate [extracellular] + Phosphate [cytoplasm] | several | - | - | -
Phosphatidate transport via ABC system (n-C16:0, periplasm) | ATP [cytoplasm] + H2O [cytoplasm] + 1,2-dihexadecanoyl-sn-glycerol 3-phosphate [cytoplasm] → ADP [cytoplasm] + H+ [cytoplasm] + 1,2-dihexadecanoyl-sn-glycerol 3-phosphate [extracellular] + Phosphate [cytoplasm] | several | - | - | -
Phosphatidylethanolamine transport via ABC system (n-C14:0, periplasm) | ATP [cytoplasm] + H2O [cytoplasm] + Phosphatidylethanolamine (ditetradecanoyl, n-C14:0) [cytoplasm] → ADP [cytoplasm] + H+ [cytoplasm] + Phosphatidylethanolamine (ditetradecanoyl, n-C14:0) [extracellular] + Phosphate [cytoplasm] | several | - | - | -

Subsystem: Transport, Inner Membrane